CFT073 (PaulineGHG/aucomana): genome-scale metabolic model of an organism or community that the file does not name
File CFT073.sbml in the GitHub repository PaulineGHG/aucomana.

The model has 2263 reactions, 2565 metabolites and 1791 genes. Metabolites by compartment: cytosol 2460, extracellular 105.

Subsystems (reactions, genes):
- Reactions with no subsystem: 843, 940
- oleate beta-oxidation: 34, 18
- palmitate biosynthesis II (type II fatty acid synthase): 29, 8
- tRNA charging: 21, 26
- streptorubin B biosynthesis: 19, 6
- mycolate biosynthesis: 18, 8
- purine nucleobases degradation II (anaerobic): 16, 29
- mixed acid fermentation: 16, 53
- heterolactic fermentation: 15, 45
- gluconeogenesis I: 13, 27
- superpathway of pyrimidine deoxyribonucleotides de novo biosynthesis (E. coli): 13, 15
- Bifidobacterium shunt: 12, 31
- peptidoglycan recycling I: 12, 16
- glycolysis I (from glucose 6-phosphate): 12, 24
- tetradecanoate biosynthesis (mitochondria): 12, 2
- Calvin-Benson-Bassham cycle: 11, 20
- formaldehyde assimilation III (dihydroxyacetone cycle): 11, 23
- glycolysis III (from glucose): 11, 27
- glycolysis II (from fructose 6-phosphate): 11, 23
- methylaspartate cycle: 11, 31
- oleate biosynthesis IV (anaerobic): 11, 5
- TCA cycle I (prokaryotic): 10, 33
- gluconeogenesis II (Methanobacterium thermoautotrophicum): 10, 21
- tRNA processing: 10, 7
- reductive TCA cycle I: 10, 23
- L-histidine biosynthesis: 10, 8
- folate transformations I: 9, 11
- Rubisco shunt: 9, 19
- methylerythritol phosphate pathway II: 9, 9
- methylerythritol phosphate pathway I: 9, 9
- TCA cycle III (animals): 9, 32
- gluconeogenesis III: 9, 24
- folate transformations II: 9, 13
- TCA cycle IV (2-oxoglutarate decarboxylase): 9, 26
- L-lysine biosynthesis I: 9, 16
- pyrimidine deoxyribonucleotides de novo biosynthesis I: 9, 14
- 8-amino-7-oxononanoate biosynthesis I: 9, 9
- lipid IVA biosynthesis (P. gingivalis): 9, 6
- formaldehyde assimilation II (assimilatory RuMP Cycle): 8, 19
- TCA cycle II (plants and fungi): 8, 32
- glycolysis IV (plant cytosol): 8, 19
- formaldehyde assimilation I (serine pathway): 8, 16
- octanoyl-[acyl-carrier protein] biosynthesis (mitochondria, yeast): 8, 5
- N10-formyl-tetrahydrofolate biosynthesis: 8, 12
- (S)-lactate fermentation to propanoate, acetate and hydrogen: 8, 29
- 3-hydroxypropanoate/4-hydroxybutanate cycle: 8, 17
- L-arginine biosynthesis II (acetyl cycle): 8, 13
- L-arginine biosynthesis III (via N-acetyl-L-citrulline): 8, 11
- TCA cycle VI (Helicobacter): 8, 17
- TCA cycle V (2-oxoglutarate synthase): 8, 28
- partial TCA cycle (obligate autotrophs): 8, 21
- reductive TCA cycle II: 8, 21
- glycogen degradation I: 8, 16
- pyrimidine deoxyribonucleotides de novo biosynthesis III: 8, 12
- UDP-N-acetylmuramoyl-pentapeptide biosynthesis I (meso-diaminopimelate containing): 8, 9
- enterobactin biosynthesis: 8, 8
- flavin biosynthesis I (bacteria and plants): 8, 6
- ubiquinol-8 biosynthesis (prokaryotic): 7, 8
- ethylene biosynthesis V (engineered): 7, 14
- superpathway of glucose and xylose degradation: 7, 16
- Entner-Doudoroff pathway I: 7, 14
- glycolysis V (Pyrococcus): 7, 16
- UDP-N-acetylmuramoyl-pentapeptide biosynthesis II (lysine-containing): 7, 8
- superpathway of fermentation (Chlamydomonas reinhardtii): 7, 34
- L-isoleucine biosynthesis I (from threonine): 7, 14
- TCA cycle VII (acetate-producers): 7, 20
- fatty acid beta-oxidation I: 7, 14
- (aminomethyl)phosphonate degradation: 7, 12
- C4 photosynthetic carbon assimilation cycle, PEPCK type: 7, 10
- UMP biosynthesis II: 7, 22
- pyrimidine deoxyribonucleotides de novo biosynthesis II: 7, 10
- flavin biosynthesis III (fungi): 7, 6
- pyridoxal 5'-phosphate biosynthesis I: 7, 9
- L-citrulline biosynthesis: 7, 21
- adenosine nucleotides degradation I: 7, 18
- L-ascorbate degradation II (bacterial, aerobic): 7, 9
- pyridine nucleotide cycling (plants): 7, 14
- colanic acid (Escherichia coli K12) biosynthesis: 7, 7
- tRNA-uridine 2-thiolation and selenation (bacteria): 7, 9
- lipid A-core biosynthesis (E. coli K-12): 7, 7
- anaerobic energy metabolism (invertebrates, mitochondrial): 6, 14
- C4 photosynthetic carbon assimilation cycle, NAD-ME type: 6, 13
- L-leucine biosynthesis: 6, 6
- 2-carboxy-1,4-naphthoquinol biosynthesis: 6, 6
- TCA cycle VIII (Chlamydia): 6, 30
- Entner-Doudoroff pathway III (semi-phosphorylative): 6, 12
- glycerol degradation to butanol: 6, 12
- pyridoxal 5'-phosphate salvage II (plants): 6, 4
- L-glutamate degradation V (via hydroxyglutarate): 6, 14
- pyruvate fermentation to hexanol (engineered): 6, 9
- glyoxylate cycle: 6, 14
- purine ribonucleosides degradation: 6, 5
- inosine-5'-phosphate biosynthesis I: 6, 5
- L-tryptophan biosynthesis: 6, 7
- L-arginine biosynthesis IV (archaebacteria): 6, 11
- L-lysine biosynthesis III: 6, 10
- L-lysine biosynthesis II: 6, 11
- L-lysine biosynthesis VI: 6, 11
- type I lipoteichoic acid biosynthesis (S. aureus): 6, 14
- pyrimidine deoxyribonucleotides de novo biosynthesis IV: 6, 13
- pyrimidine deoxyribonucleotides biosynthesis from CTP: 6, 13
- L-methionine biosynthesis II (plants): 6, 8
- UDP-N-acetylmuramoyl-pentapeptide biosynthesis III (meso-diaminopimelate containing): 6, 7
- thiazole component of thiamine diphosphate biosynthesis I: 6, 7
- stachyose degradation: 6, 10
- photorespiration: 6, 12
- ppGpp biosynthesis: 6, 4
- starch biosynthesis: 6, 7
- tetrapyrrole biosynthesis I (from glutamate): 6, 8
- NAD de novo biosynthesis I (from aspartate): 6, 5
- lipid IVA biosynthesis: 6, 6
- NAD salvage pathway I (PNC VI cycle): 6, 6
- palmitoleate biosynthesis I (from (5Z)-dodec-5-enoate): 6, 5
- Ac/N-end rule pathway: 6, 1
- Arg/N-end rule pathway (eukaryotic): 6, 2
- salmochelin degradation: 6, 1
- lipid IVA biosynthesis (P. putida): 6, 6
- 4-deoxy-L-threo-hex-4-enopyranuronate degradation: 5, 6
- galactitol degradation: 5, 63
- 1,3-propanediol biosynthesis (engineered): 5, 16
- purine nucleobases degradation I (anaerobic): 5, 17
- reductive acetyl coenzyme A pathway I (homoacetogenic bacteria): 5, 5
- pentose phosphate pathway (non-oxidative branch) II: 5, 11
- pentose phosphate pathway (non-oxidative branch): 5, 10
- 3-methylbutanol biosynthesis (engineered): 5, 5
- 2-methylcitrate cycle I: 5, 5
- L-isoleucine biosynthesis IV: 5, 10
- cob(II)yrinate a,c-diamide biosynthesis II (late cobalt incorporation): 5, 7
- UDP-N-acetyl-D-glucosamine biosynthesis I: 5, 4
- chorismate biosynthesis from 3-dehydroquinate: 5, 7
- Entner-Doudoroff pathway II (non-phosphorylative): 5, 8
- 1-butanol autotrophic biosynthesis (engineered): 5, 11
- fatty acid elongation -- saturated: 5, 7
- ADP-L-glycero-beta-D-manno-heptose biosynthesis: 5, 4
- (5Z)-dodecenoate biosynthesis I: 5, 6
- ethanolamine utilization: 5, 20
- gallate degradation III (anaerobic): 5, 11
- L-isoleucine biosynthesis III: 5, 10
- L-isoleucine biosynthesis II: 5, 9
- crotonate fermentation (to acetate and cyclohexane carboxylate): 5, 9
- glutaryl-CoA degradation: 5, 9
- L-ornithine biosynthesis I: 5, 6
- L-glutamine biosynthesis III: 5, 8
- adenosine nucleotides degradation II: 5, 13
- glyphosate degradation III: 5, 6
- inosine-5'-phosphate biosynthesis II: 5, 5
- inosine-5'-phosphate biosynthesis III: 5, 5
- 5-aminoimidazole ribonucleotide biosynthesis II: 5, 5
- 5-aminoimidazole ribonucleotide biosynthesis I: 5, 5
- superpathway of 5-aminoimidazole ribonucleotide biosynthesis: 5, 5
- D-galactose degradation I (Leloir pathway): 5, 10
- PWY-8187: 5, 6
- L-arginine degradation II (AST pathway): 5, 5
- UMP biosynthesis III: 5, 9
- UMP biosynthesis I: 5, 9
- 3-hydroxypropanoate cycle: 5, 9
- adenosylcobalamin salvage from cobalamin: 5, 2
- superpathway of adenosylcobalamin salvage from cobinamide I: 5, 6
- adenosylcobinamide-GDP salvage from cobinamide I: 5, 3
- CMP-3-deoxy-D-manno-octulosonate biosynthesis: 5, 7
- UTP and CTP dephosphorylation I: 5, 10
- L-methionine biosynthesis I: 5, 8
- flavin biosynthesis II (archaea): 5, 5
- sucrose biosynthesis I (from photosynthesis): 5, 12
- folate polyglutamylation: 5, 3
- incomplete reductive TCA cycle: 5, 17
- sucrose biosynthesis II: 5, 13
- UDP-N-acetyl-D-galactosamine biosynthesis II: 5, 12
- glycogen degradation II: 5, 12
- glucose and glucose-1-phosphate degradation: 5, 12
- L-Ndelta-acetylornithine biosynthesis: 5, 4
- L-threonine degradation I: 5, 8
- L-ascorbate degradation I (bacterial, anaerobic): 5, 63
- pyridoxal 5'-phosphate salvage I: 5, 3
- 4-amino-2-methyl-5-diphosphomethylpyrimidine biosynthesis II: 5, 5
- 3,8-divinyl-chlorophyllide a biosynthesis III (aerobic, light independent): 5, 11
- 3,8-divinyl-chlorophyllide a biosynthesis I (aerobic, light-dependent): 5, 11
- L-rhamnose degradation I: 5, 4
- peptidoglycan biosynthesis II (staphylococci): 5, 11
- peptidoglycan biosynthesis IV (Enterococcus faecium): 5, 11
- stearate biosynthesis II (bacteria and plants): 5, 8
- polymyxin resistance: 5, 4
- peptidoglycan recycling II: 5, 9
- lipid IVA biosynthesis (2,3-diamino-2,3-dideoxy-D-glucopyranose-containing): 5, 5
- CDP-diacylglycerol biosynthesis III: 4, 6
- CDP-diacylglycerol biosynthesis II: 4, 6
- L-ascorbate biosynthesis VI (engineered pathway): 4, 6
- phosphopantothenate biosynthesis I: 4, 5
- 2-methylcitrate cycle II: 4, 4
- ubiquinol-8 biosynthesis (eukaryotic): 4, 4
- ubiquinol-9 biosynthesis (prokaryotic): 4, 4
- GDP-mannose biosynthesis: 4, 8
- poly(glycerol phosphate) wall teichoic acid biosynthesis: 4, 5
- poly(ribitol phosphate) wall teichoic acid biosynthesis I (B. subtilis): 4, 5
- poly(ribitol phosphate) wall teichoic acid biosynthesis II (S. aureus): 4, 5
- photosynthetic 3-hydroxybutanoate biosynthesis (engineered): 4, 10
- D-galactosamine and N-acetyl-D-galactosamine degradation: 4, 9
- N-acetyl-D-galactosamine degradation: 4, 9
- 4-hydroxyphenylacetate degradation: 4, 4
- (5Z)-dodecenoate biosynthesis II: 4, 6
- formaldehyde oxidation I: 4, 6
- acetylene degradation: 4, 18
- L-lysine fermentation to acetate and butanoate: 4, 10
- L-valine biosynthesis: 4, 9
- pyruvate fermentation to butanoate: 4, 9
- pyruvate fermentation to butanol I: 4, 9
- fatty acid beta-oxidation II (peroxisome): 4, 10
- fatty acid beta-oxidation VI (peroxisome): 4, 10
- purine deoxyribonucleosides degradation I: 4, 2
- adenine and adenosine salvage III: 4, 4
- S-adenosyl-L-methionine salvage I: 4, 6
- nucleoside and nucleotide degradation (archaea): 4, 4
- adenosine deoxyribonucleotides de novo biosynthesis II: 4, 7
- anaerobic energy metabolism (invertebrates, cytosol): 4, 14
- bacterial bioluminescence: 4, 7
- D-galacturonate degradation I: 4, 6
- L-arginine biosynthesis I (via L-ornithine): 4, 8
- urea cycle: 4, 8
- biotin-carboxyl carrier protein assembly: 4, 5
- glyoxylate assimilation: 4, 8
- L-carnitine degradation I: 4, 4
- reactive oxygen species degradation: 4, 6
- CDP-diacylglycerol biosynthesis I: 4, 6
- superpathway of adenosylcobalamin salvage from cobinamide II: 4, 6
- adenosylcobinamideGDP salvage from cobinamide II: 4, 3
- pyrimidine deoxyribonucleosides salvage: 4, 5
- biotin biosynthesis from 8-amino-7-oxononanoate I: 4, 4
- CMP-8-amino-3,8-dideoxy-D-manno-octulosonate biosynthesis: 4, 5
- pyrimidine deoxyribonucleotide phosphorylation: 4, 6
- D-fructuronate degradation: 4, 6
- coenzyme A biosynthesis I (prokaryotic): 4, 3
- guanosine deoxyribonucleotides de novo biosynthesis II: 4, 7
- vanchrobactin biosynthesis: 4, 5
- siroheme biosynthesis: 4, 4
- dTDP-L-rhamnose biosynthesis: 4, 6
- dTDP-N-acetylthomosamine biosynthesis: 4, 5
- thiazole component of thiamine diphosphate biosynthesis II: 4, 6
- formaldehyde oxidation VII (THF pathway): 4, 2
- sucrose degradation IV (sucrose phosphorylase): 4, 7
- sucrose degradation II (sucrose synthase): 4, 8
- superpathway of glyoxylate cycle and fatty acid degradation: 4, 18
- pyruvate fermentation to propanoate I: 4, 13
- D-galactarate degradation I: 4, 8
- guanosine ribonucleotides de novo biosynthesis: 4, 7
- D-glucarate degradation I: 4, 8
- glycolate and glyoxylate degradation I: 4, 7
- NAD/NADP-NADH/NADPH cytosolic interconversion (yeast): 4, 4
- glycogen biosynthesis I (from ADP-D-Glucose): 4, 6
- UDP-N-acetyl-D-glucosamine biosynthesis II: 4, 10
- L-ornithine biosynthesis II: 4, 5
- L-proline biosynthesis I: 4, 3
- glycine betaine degradation I: 4, 4
- guanosine nucleotides degradation II: 4, 14
- guanosine nucleotides degradation III: 4, 14
- 3,8-divinyl-chlorophyllide a biosynthesis II (anaerobic): 4, 8
- inosine 5'-phosphate degradation: 4, 18
- superpathway of (Kdo)2-lipid A biosynthesis: 4, 3
- C4 photosynthetic carbon assimilation cycle, NADP-ME type: 4, 5
- NAD salvage pathway V (PNC V cycle): 4, 5
- NAD salvage pathway II (PNC IV cycle): 4, 3
- thiamine salvage IV (yeast): 4, 5
- thiamine formation from pyrithiamine and oxythiamine (yeast): 4, 5
- glycogen biosynthesis III (from alpha-maltose 1-phosphate): 4, 5
- L-cysteine biosynthesis VII (from S-sulfo-L-cysteine): 4, 4
- heme b biosynthesis I (aerobic): 4, 8
- ethylene biosynthesis III (microbes): 4, 4
- allantoin degradation IV (anaerobic): 4, 9
- peptidoglycan biosynthesis V (beta-lactam resistance): 4, 6
- 8-oxo-(d)GTP detoxification I: 4, 1
- 8-oxo-(d)GTP detoxification II: 4, 1
- starch degradation II: 4, 2
- xyloglucan degradation II (exoglucanase): 4, 5
- molybdopterin biosynthesis: 4, 7
- fatty acid salvage: 4, 9
- lipoate biosynthesis and incorporation (yeast): 4, 2
- guadinomine B biosynthesis: 4, 8
- hypoglycin biosynthesis: 4, 6
- gondoate biosynthesis (anaerobic): 4, 6
- peptidoglycan maturation (meso-diaminopimelate containing): 4, 13
- lipoprotein posttranslational modification: 4, 4
- arsenate detoxification I: 4, 5
- ubiquinol-7 biosynthesis (prokaryotic): 4, 4
- ubiquinol-10 biosynthesis (prokaryotic): 4, 4
- 3,6-anhydro-alpha-L-galactopyranose degradation: 3, 5
- ketogluconate metabolism: 3, 5
- L-idonate degradation: 3, 7
- chitin degradation to ethanol: 3, 4
- glucose degradation (oxidative): 3, 3
- methanogenesis from acetate: 3, 7
- PWY1ZNC-1: 3, 5
- ascorbate recycling (cytosolic): 3, 1
- pentose phosphate pathway (partial): 3, 5
- dTDP-D-desosamine biosynthesis: 3, 4
- dTDP-N-acetylviosamine biosynthesis: 3, 4
- poly(3-O-beta-D-glucopyranosyl-N-acetylgalactosamine 1-phosphate) wall teichoic acid biosynthesis: 3, 3
- citrate lyase activation: 3, 3
- L-selenocysteine biosynthesis I (bacteria): 3, 3
- 2-oxoglutarate decarboxylation to succinyl-CoA: 3, 7
- ketolysis: 3, 7
- chitin degradation I (archaea): 3, 4
- chitin degradation II (Vibrio): 3, 3
- chitin degradation III (Serratia): 3, 3
- drosopterin and aurodrosopterin biosynthesis: 3, 4
- pentose phosphate pathway (oxidative branch) I: 3, 4
- pyruvate fermentation to ethanol I: 3, 18
- 2'-deoxy-alpha-D-ribose 1-phosphate degradation: 3, 8
- pyruvate fermentation to ethanol III: 3, 14
- pyruvate fermentation to acetate IV: 3, 10
- pyruvate fermentation to acetate II: 3, 7
- pyruvate fermentation to acetone: 3, 6
- pyruvate fermentation to isobutanol (engineered): 3, 8
- pyruvate fermentation to (S)-acetoin: 3, 7
- pyruvate fermentation to butanol II (engineered): 3, 8
- N-acetylneuraminate and N-acetylmannosamine degradation I: 3, 5
- purine deoxyribonucleosides degradation II: 3, 2
- adenine salvage: 3, 4
- adenine and adenosine salvage V: 3, 3
- L-cysteine biosynthesis VI (reverse transsulfuration): 3, 3
- adenosine ribonucleotides de novo biosynthesis: 3, 3
- L-arabinose degradation I: 3, 5
- dipicolinate biosynthesis: 3, 8
- L-homoserine biosynthesis: 3, 6
- beta-D-glucuronide and D-glucuronate degradation: 3, 2
- L-isoleucine biosynthesis V: 3, 3
- L-isoleucine degradation I: 3, 5
- cardiolipin biosynthesis I: 3, 7
- L-tyrosine biosynthesis I: 3, 7
- L-phenylalanine biosynthesis I: 3, 8
- adenosylcobalamin biosynthesis from adenosylcobinamide-GDP I: 3, 5
- UTP and CTP de novo biosynthesis: 3, 4
- pyrimidine deoxyribonucleosides degradation: 3, 5
- pyrimidine ribonucleosides salvage I: 3, 3
- aerobic respiration II (cytochrome c) (yeast): 3, 27
- aerobic respiration I (cytochrome c): 3, 34
- PWY-5386-1: 3, 5
- D-arabinose degradation I: 3, 4
- coenzyme A biosynthesis II (eukaryotic): 3, 3
- biotin biosynthesis from 8-amino-7-oxononanoate II: 3, 3
- 2,3-dihydroxybenzoate biosynthesis: 3, 7
- tetrahydrofolate biosynthesis: 3, 4
- dTMP de novo biosynthesis (mitochondrial): 3, 5
- factor 430 biosynthesis: 3, 4
- cob(II)yrinate a,c-diamide biosynthesis I (early cobalt insertion): 3, 4
- dTDP-L-daunosamine biosynthesis: 3, 4
- dTDP-4-O-demethyl-beta-L-noviose biosynthesis: 3, 4
- GDP-L-fucose biosynthesis I (from GDP-D-mannose): 3, 3
- formate assimilation into 5,10-methylenetetrahydrofolate: 3, 2
- bisabolene biosynthesis (engineered): 3, 2
- trans, trans-farnesyl diphosphate biosynthesis: 3, 2
- all-trans-farnesol biosynthesis: 3, 2
- sucrose degradation III (sucrose invertase): 3, 11
- mannitol cycle: 3, 4
- D-sorbitol degradation I: 3, 6
- enterobacterial common antigen biosynthesis: 3, 4
- fucose degradation: 3, 4
- GABA shunt: 3, 5
- 4-aminobutanoate degradation V: 3, 6
- D-galactose detoxification: 3, 5
- glycine biosynthesis II: 3, 7
- glycine cleavage: 3, 7
- GDP-L-colitose biosynthesis: 3, 1
- glucosylglycerol biosynthesis: 3, 5
- chitin derivatives degradation: 3, 5
- L-glutamate degradation XI (reductive Stickland reaction): 3, 6
- 6-hydroxymethyl-dihydropterin diphosphate biosynthesis I: 3, 5
- tetrahydromonapterin biosynthesis: 3, 4
- 6-hydroxymethyl-dihydropterin diphosphate biosynthesis III (Chlamydia): 3, 5
- toxoflavin biosynthesis: 3, 3
- heme b biosynthesis II (oxygen-independent): 3, 5
- sucrose degradation V (sucrose alpha-glucosidase): 3, 7
- superpathway of nicotine biosynthesis: 3, 3
- nicotine biosynthesis: 3, 3
- L-lyxose degradation: 3, 6
- L-lysine degradation X: 3, 6
- L-lysine degradation I: 3, 6
- propanoate fermentation to 2-methylbutanoate: 3, 6
- NAD(P)/NADPH interconversion: 3, 24
- NAD biosynthesis from 2-amino-3-carboxymuconate semialdehyde: 3, 3
- aerobic respiration III (alternative oxidase pathway): 3, 33
- CMP-N-acetylneuraminate biosynthesis I (eukaryotes): 3, 4
- nitrate reduction X (dissimilatory, periplasmic): 3, 21
- tetrapyrrole biosynthesis II (from glycine): 3, 3
- L-citrulline degradation: 3, 10
- L-arginine degradation VI (arginase 2 pathway): 3, 2
- L-proline biosynthesis III: 3, 2
- L-serine biosynthesis I: 3, 8
- phosphatidylcholine acyl editing: 3, 5
- heme b biosynthesis V (aerobic): 3, 6
- L-ascorbate degradation III: 3, 0
- seleno-amino acid biosynthesis (plants): 3, 5
- indole-3-acetate biosynthesis II: 3, 13
- L-proline degradation I: 3, 1
- [2Fe-2S] iron-sulfur cluster biosynthesis: 3, 4
- L-serine degradation: 3, 3
- L-cysteine degradation II: 3, 2
- L-tryptophan degradation II (via pyruvate): 3, 1
- D-serine degradation: 3, 1
- luteolin triglucuronide degradation: 3, 3
- biotin biosynthesis from 8-amino-7-oxononanoate III: 3, 3
- adeninyl adenosylcobamide biosynthesis from adenosylcobinamide-GDP: 3, 5
- benzimidazolyl adenosylcobamide biosynthesis from adenosylcobinamide-GDP: 3, 5
- 5-hydroxybenzimidazolyl adenosylcobamide biosynthesis from adenosylcobinamide-GDP: 3, 5
- 5-methoxybenzimidazolyl adenosylcobamide biosynthesis from adenosylcobinamide-GDP: 3, 5
- 5-methoxy-6-methylbenzimidazolyl adenosylcobamide biosynthesis from adenosylcobinamide-GDP: 3, 5
- 5-methylbenzimidazolyl adenosylcobamide biosynthesis from adenosylcobinamide-GDP: 3, 5
- 2-methyladeninyl adenosylcobamide biosynthesis from adenosylcobinamide-GDP: 3, 5
- urea degradation I: 3, 2
- pederin biosynthesis: 3, 3
- arsenic detoxification (yeast): 3, 3
- cytochrome c biogenesis (system I type): 3, 3
- dipyrromethane cofactor biosynthesis: 3, 1
- formaldehyde oxidation II (glutathione-dependent): 3, 3
- pyruvate fermentation to acetoin III: 3, 1
- phytate degradation I: 3, 3
- guanosine nucleotides degradation I: 3, 13
- uracil degradation III: 3, 2
- pyruvate decarboxylation to acetyl CoA: 3, 5
- queuosine biosynthesis: 3, 3
- muropeptide degradation: 3, 3
- methylphosphonate degradation I: 3, 8
- thiamine salvage II: 3, 4
- glycerol-3-phosphate shuttle: 2, 5
- quinate degradation I: 2, 2
- NADPH to cytochrome c oxidase via plastocyanin: 2, 3
- photosynthesis light reactions: 2, 2
- oxalate degradation VI: 2, 13
- oxalate degradation III: 2, 13
- hydrogen production VI: 2, 11
- reductive acetyl coenzyme A pathway II (autotrophic methanogens): 2, 3
- carbon tetrachloride degradation II: 2, 3
- L-valine degradation III (oxidative Stickland reaction): 2, 2
- uracil degradation I (reductive): 2, 2
- tetrahydropteridine recycling: 2, 3
- nitrate reduction IV (dissimilatory): 2, 19
- assimilatory sulfate reduction I: 2, 4
- ascorbate glutathione cycle: 2, 1
- phosphopantothenate biosynthesis III (archaebacteria): 2, 2
- ubiquinol-9 biosynthesis (eukaryotic): 2, 2
- peptidoglycan biosynthesis III (mycobacteria): 2, 6
- plastoquinol-9 biosynthesis II: 2, 2
- streptomycin biosynthesis: 2, 3
- glycerol degradation V: 2, 2
- L-selenocysteine biosynthesis II (archaea and eukaryotes): 2, 2
- quinate degradation II: 2, 2
- 3-dehydroquinate biosynthesis I: 2, 5
- ketogenesis: 2, 5
- acyl carrier protein metabolism: 2, 5
- threo-tetrahydrobiopterin biosynthesis: 2, 3
- erythro-tetrahydrobiopterin biosynthesis I: 2, 3
- 5-oxo-L-proline metabolism: 2, 1
- gamma-glutamyl cycle: 2, 2
- CMP-legionaminate biosynthesis I: 2, 2
- superpathway of glycolysis and the Entner-Doudoroff pathway: 2, 3
- PWY-8254: 2, 1
- molybdenum cofactor biosynthesis: 2, 2
- L-threonine degradation IV: 2, 4
- 2-deoxy-D-ribose degradation I: 2, 6
- ethanol degradation I: 2, 13
- pyruvate fermentation to acetate III: 2, 2
- ethanol degradation IV: 2, 3
- ethanol degradation II: 2, 12
- acetate and ATP formation from acetyl-CoA I: 2, 5
- acetoacetate degradation (to acetyl CoA): 2, 5
- pyruvate fermentation to (R)-acetoin I: 2, 6
- mevalonate pathway II (archaea): 2, 5
- methyl tert-butyl ether degradation: 2, 7
- mevalonate pathway IV (archaea): 2, 5
- isopropanol biosynthesis (engineered): 2, 5
- isoprene biosynthesis II (engineered): 2, 5
- mevalonate pathway III (archaea): 2, 5
- 2-deoxy-D-ribose degradation II: 2, 6
- mevalonate pathway I: 2, 5
- (R)- and (S)-3-hydroxybutanoate biosynthesis (engineered): 2, 7
- 2-methylpropene degradation: 2, 7
- acetyl-CoA fermentation to butanoate: 2, 8
- PWY66-429: 2, 6
- L-cysteine biosynthesis I: 2, 4
- fatty acid beta-oxidation (peroxisome, yeast): 2, 5
- 4-aminobenzoate biosynthesis: 2, 5
- autoinducer AI-2 biosynthesis I: 2, 2
- autoinducer AI-2 biosynthesis II (Vibrio): 2, 2
- adenine and adenosine salvage I: 2, 2
- sulfate activation for sulfonation: 2, 3
- adenosine deoxyribonucleotides de novo biosynthesis: 2, 6
- L-arginine degradation III (arginine decarboxylase/agmatinase pathway): 2, 4
- putrescine biosynthesis I: 2, 4
- L-threonine degradation II: 2, 2
- ansatrienin biosynthesis: 2, 5
- L-alanine degradation I: 2, 4
- pyruvate fermentation to ethanol II: 2, 12
- trehalose degradation VI (periplasmic): 2, 5
- allantoin degradation to ureidoglycolate II (ammonia producing): 2, 2
- allantoin degradation to ureidoglycolate I (urea producing): 2, 2
- D-allose degradation: 2, 2
- putrescine degradation I: 2, 4
- ammonia oxidation III: 2, 1
- spermidine biosynthesis III: 2, 3
- L-ornithine degradation II (Stickland reaction): 2, 4
- nitric oxide biosynthesis II (mammals): 2, 3
- L-aspartate degradation II: 2, 9
- L-glutamate degradation II: 2, 5
- L-asparagine degradation III (mammalian): 2, 7
- superpathway of L-aspartate and L-asparagine biosynthesis: 2, 4
- spermidine biosynthesis II: 2, 6
- L-methionine biosynthesis IV: 2, 6
- platensimycin biosynthesis: 2, 6
- norspermidine biosynthesis: 2, 6
- grixazone biosynthesis: 2, 6
- 3-dehydroquinate biosynthesis II (archaea): 2, 6
- ectoine biosynthesis: 2, 6
- glycine betaine biosynthesis III (plants): 2, 2
- choline degradation IV: 2, 2
- choline degradation I: 2, 3
- glycine betaine biosynthesis I (Gram-negative bacteria): 2, 3
- maltose degradation: 2, 2
- trehalose degradation IV: 2, 8
- PWY-8184: 2, 2
- L-leucine degradation V (oxidative Stickland reaction): 2, 2
- L-leucine degradation I: 2, 2
- L-alanine biosynthesis I: 2, 2
- L-valine degradation I: 2, 2
- superoxide radicals degradation: 2, 5
- CMP phosphorylation: 2, 2
- citrate degradation: 2, 2
- cobalamin salvage (eukaryotic): 2, 2
- adenosylcobalamin biosynthesis from adenosylcobinamide-GDP II: 2, 2
- adenosylcobinamide-GDP biosynthesis from cobyrinate a,c-diamide: 2, 2
- starch degradation III: 2, 3
- homocysteine and cysteine interconversion: 2, 4
- pyrimidine ribonucleosides salvage III: 2, 3
- pyrimidine ribonucleosides salvage II: 2, 4
- pyrimidine ribonucleosides degradation: 2, 4
- Fe(II) oxidation: 2, 25
- methylglyoxal degradation VI: 2, 2
- purine deoxyribonucleosides salvage: 2, 1
- L-glucose degradation: 2, 3
- D-galactonate degradation: 2, 3
- guanosine deoxyribonucleotides de novo biosynthesis I: 2, 6
- vibriobactin biosynthesis: 2, 5
- anguibactin biosynthesis: 2, 5
- acinetobactin biosynthesis: 2, 5
- bacillibactin biosynthesis: 2, 5
- sophorosyloxydocosanoate deacetylation: 2, 1
- formate to dimethyl sulfoxide electron transfer: 2, 13
- hydrogen to dimethyl sulfoxide electron transfer: 2, 19
- L-alanine degradation II (to D-lactate): 2, 3
- dTDP-alpha-D-mycaminose biosynthesis: 2, 3
- dTDP-L-mycarose biosynthesis: 2, 3
- dTDP-D-ravidosamine and dTDP-4-acetyl-D-ravidosamine biosynthesis: 2, 3
- dTDP-D-forosamine biosynthesis: 2, 3
- dTDP-6-deoxy-alpha-D-allose biosynthesis: 2, 3
- dTDP-3-acetamido-3,6-dideoxy-alpha-D-glucose biosynthesis: 2, 3
- dTDP-L-megosamine biosynthesis: 2, 3
- dTDP-beta-L-digitoxose biosynthesis: 2, 3
- dTDP-L-olivose biosynthesis: 2, 3
- dTDP-3-acetamido-alpha-D-fucose biosynthesis: 2, 3
- dTDP-beta-L-4-epi-vancosamine biosynthesis: 2, 3
- dTDP-D-beta-fucofuranose biosynthesis: 2, 3
- dTDP-D-olivose, dTDP-D-oliose and dTDP-D-mycarose biosynthesis: 2, 3
- pyrimidine deoxyribonucleotides dephosphorylation: 2, 2
- methyl ketone biosynthesis (engineered): 2, 5
- unsaturated, even numbered fatty acid beta-oxidation: 2, 4
- colibactin biosynthesis: 2, 5
- polyphosphate metabolism: 2, 6
- flavin biosynthesis IV (mammalian): 2, 1
- 5,6-dimethylbenzimidazole biosynthesis I (aerobic): 2, 7
- nitrate reduction III (dissimilatory): 2, 20
- formate to trimethylamine N-oxide electron transfer: 2, 8
- formate to nitrite electron transfer: 2, 9
- stellatic acid biosynthesis: 2, 1
- sucrose degradation I (sucrose phosphotransferase): 2, 32
- lactate biosynthesis (archaea): 2, 4
- nicotine degradation I (pyridine pathway): 2, 2
- 4-aminobutanoate degradation III: 2, 3
- 4-aminobutanoate degradation II: 2, 2
- pectin degradation II: 2, 2
- tetrahydrofolate salvage from 5,10-methenyltetrahydrofolate: 2, 3
- Escherichia coli serotype O:85/Salmonella enterica serotype O:17 O antigen biosynthesis: 2, 2
- Escherichia coli serotype O:1B/Salmonella enterica serotype O:42 O antigen biosynthesis: 2, 2
- Salmonella enterica serotype O:54 O antigen biosynthesis: 2, 2
- UDP-alpha-D-glucose biosynthesis I: 2, 4
- trehalose degradation II (cytosolic): 2, 9
- trehalose degradation V: 2, 9
- GDP-glucose biosynthesis: 2, 9
- trehalose degradation I (low osmolarity): 2, 8
- sorbitol biosynthesis II: 2, 3
- N-acetylglucosamine degradation I: 2, 4
- L-glutamate biosynthesis I: 2, 16
- glutathione-peroxide redox reactions: 2, 2
- glutathione biosynthesis: 2, 3
- glycerol degradation II: 2, 2
- glycerol degradation I: 2, 5
- ethylene glycol degradation: 2, 2
- glycolate and glyoxylate degradation II: 2, 3
- glycerophosphodiester degradation: 2, 6
- methylglyoxal degradation I: 2, 4
- mono-trans, poly-cis decaprenyl phosphate biosynthesis: 2, 2
- 6-hydroxymethyl-dihydropterin diphosphate biosynthesis IV (Plasmodium): 2, 3
- guanine and guanosine salvage II: 2, 3
- guanine and guanosine salvage: 2, 3
- tetrahydromethanopterin biosynthesis: 2, 3
- 6-hydroxymethyl-dihydropterin diphosphate biosynthesis II (Methanocaldococcus): 2, 3
- L-methionine biosynthesis III: 2, 3
- S-adenosyl-L-methionine cycle II: 2, 4
- L-threonine biosynthesis: 2, 3
- L-glutamate degradation VII (to butanoate): 2, 10
- D-glucosaminate degradation: 2, 58
- Entner-Doudoroff shunt: 2, 3
- 2-deoxy-D-glucose 6-phosphate degradation: 2, 1
- UDP-N-acetyl-D-galactosamine biosynthesis III: 2, 2
- methylglyoxal degradation V: 2, 3
- pyruvate fermentation to propanoate II (acrylate pathway): 2, 2